Tryptophan Metabolism (SMP0398321)

Organism: Alloprevotella tannerae ATCC 51259
Category: Metabolite Pathway / Metabolic
Propagated by homology from SMP0000835

Description
The biosynthesis of L-tryptophan begins with L-glutamine interacting with a chorismate through a anthranilate synthase which results in a L-glutamic acid, a pyruvic acid, a hydrogen ion and a 2-aminobenzoic acid. The aminobenzoic acid interacts with a phosphoribosyl pyrophosphate through an anthranilate synthase component II resulting in a pyrophosphate and a N-(5-phosphoribosyl)-anthranilate. The latter compound is then metabolized by an indole-3-glycerol phosphate synthase / phosphoribosylanthranilate isomerase resulting in a 1-(o-carboxyphenylamino)-1-deoxyribulose 5'-phosphate. This compound then interacts with a hydrogen ion through a indole-3-glycerol phosphate synthase / phosphoribosylanthranilate isomerase resulting in the release of carbon dioxide, a water molecule and a (1S,2R)-1-C-(indol-3-yl)glycerol 3-phosphate. The latter compound then interacts with a D-glyceraldehyde 3-phosphate and an Indole. The indole interacts with an L-serine through a tryptophan synthase, β subunit dimer resulting in a water molecule and an L-tryptophan. The metabolism of L-tryptophan starts with L-tryptophan being dehydrogenated by a tryptophanase / L-cysteine desulfhydrase resulting in the release of a hydrogen ion, an Indole and a 2-aminoacrylic acid. The latter compound is isomerized into a 2-iminopropanoate. This compound then interacts with a water molecule and a hydrogen ion spontaneously resulting in the release of an Ammonium and a pyruvic acid. The pyruvic acid then interacts with a coenzyme A through a NAD driven pyruvate dehydrogenase complex resulting in the release of a NADH, a carbon dioxide and an Acetyl-CoA